One subsystem of AGORA 1.03 Bacteroides sp. 2_2_4, a genome-scale metabolic model of Bacteroides sp. 2_2_4: 15 reactions and 17 genes.

reaction | equation | compartment | EC | gene rule | PMID
Carbamoyl-Phosphate Synthase (Glutamine-Hydrolysing) | 2 ATP + L-glutamine + H2O + Bicarbonate => 2 ADP + Carbamoyl phosphate + L-glutamate(1-) + 2 H+ + phosphate | cytosol | 6.3.5.5 | (469590.5.peg.3786 and 469590.5.peg.3787) or 469590.5.peg.3965 | -
aspartate carbamoyltransferase | L-aspartate(1-) + Carbamoyl phosphate => N-Carbamoyl-L-aspartate + H+ + phosphate | cytosol | 2.1.3.2 | 469590.5.peg.4649 | -
Dihydroorotase | (S)-dihydroorotate + H2O <=> N-Carbamoyl-L-aspartate + H+ | cytosol | 3.5.2.3 | 469590.5.peg.952 | -
CTP Synthase (Glutamine) | ATP + L-glutamine + H2O + UTP => ADP + CTP + L-glutamate(1-) + 2 H+ + phosphate | cytosol | 6.3.4.2 | 469590.5.peg.3841 | -
dihydoorotic acid dehydrogenase (quinone8) | (S)-dihydroorotate + Ubiquinone-8 => Orotate + Ubiquinol-8 | cytosol | - | 469590.5.peg.5641 and 469590.5.peg.5642 | -
Orotidine-5-phosphate pyrophosphate phosphoribosyltransferase | Orotate + 5-Phospho-alpha-D-ribose 1-diphosphate => Orotidine 5-phosphate + Diphosphate | cytosol | - | 469590.5.peg.3452 | -
Orotidine-5-Phosphate Decarboxylase | H+ + Orotidine 5-phosphate => CO2 + UMP | cytosol | 4.1.1.23 | 469590.5.peg.1887 | -
dihydroorotic acid (menaquinone-8) | (S)-dihydroorotate + Menaquinone 8 => Menaquinol 8 + Orotate | cytosol | - | 469590.5.peg.5641 and 469590.5.peg.5642 | -
Fumarate dependent DHORD | (S)-dihydroorotate + Fumarate => Orotate + Succinate | cytosol | 1.3.98.1 | - | -
(S)-Dihydroorotateoxygen oxidoreductase | (S)-dihydroorotate + O2 => Hydrogen peroxide + Orotate | cytosol | 1.3.99.11 | 469590.5.peg.5641 and 469590.5.peg.5642 | -
Uridine Kinase (ATP:Uridine) | ATP + Uridine => ADP + H+ + UMP | cytosol | 2.7.1.213, 2.7.1.48 | 469590.5.peg.1007 or 469590.5.peg.409 | -
uridine kinase (GTP:Uridine) | GTP + Uridine => GDP + H+ + UMP | cytosol | 2.7.1.48 | 469590.5.peg.1007 or 469590.5.peg.409 | -
Urik3 | ITP(3-) + Uridine => H+ + IDP(3-) + UMP | cytosol | 2.7.1.48 | 469590.5.peg.1007 or 469590.5.peg.409 | -
uridine kinase (dTTP:Uridine) | dTTP + Uridine => dTDP + H+ + UMP | cytosol | - | - | -
yUMP synthetase | alpha-D-Ribose 5-phosphate + uracil <=> H2O + Pseudouridine 5-phosphate | cytosol | - | (469590.5.peg.1427 and 469590.5.peg.1905) or (469590.5.peg.1734 and 469590.5.peg.3472 and 469590.5.peg.3902) | -

Subsystem: Pyrimidine synthesis